One subsystem of Model Exported from COBRA Toolbox (duartetorreserick/Genome-scale_metabolic_reconstruction), a genome-scale metabolic model of an organism or community that the file does not name: 6 reactions and 11 genes.
The model file names no subsystems; reactions are grouped by the subsystem or pathway that their identifiers have in BiGG, VMH, KEGG or MetaCyc, so a group may be only a fragment of its pathway.

1. Glycine:2-oxoglutarate aminotransferase, EC 2.6.1.4
   2-oxoglutarate + glycine <-> L-glutamate + glyoxylate  (cytosol)
   Genes: G_PHVUL.006G029100 [PHVUL.006G029100] or G_PHVUL.002G150800 [PHVUL.002G150800]
   Rhea 14092; KEGG R00372

2. ATP:(R)-glycerate 3-phosphotransferase, EC 2.7.1.31
   ATP + (R)-glycerate -> H+ + ADP + 3-phospho-D-glycerate  (cytosol)
   Genes: G_PHVUL.005G173200 [PHVUL.005G173200]
   Rhea 23517; KEGG R01514

3. D-Ribulose 1,5-bisphosphate carboxy-lyase (dimerizing), EC 1.13.11.-
   oxygen + D-ribulose-1,5-bisphosphate -> 2 H+ + 2-phosphoglycolate + 3-phospho-D-glycerate  (cytosol)
   KEGG R03140

4. 2-Phosphoglycolate phosphohydrolase, EC 3.1.3.18
   H2O + 2-phosphoglycolate -> phosphate + glycolate  (cytosol)
   Genes: G_PHVUL.008G051700 [PHVUL.008G051700] or G_PHVUL.006G136400 [PHVUL.006G136400]
   Rhea 14370; KEGG R01334

5. (S)-2-Hydroxy-acid:oxygen 2-oxidoreductase, EC 1.1.3.15
   oxygen + glycolate -> glyoxylate + hydrogen peroxide  (cytosol)
   Rhea 25312; KEGG R00475

6. D-Glycerate:NADP+ 2-oxidoreductase, EC 1.1.1.29
   NAD+ + (R)-glycerate <-> H+ + NADH + hydroxypyruvate  (cytosol)
   Genes: G_PHVUL.007G019300 [PHVUL.007G019300] or G_PHVUL.005G002200 [PHVUL.005G002200] or G_PHVUL.010G086901 [PHVUL.010G086901] or G_PHVUL.010G087100 [PHVUL.010G087100] or G_PHVUL.010G149000 [PHVUL.010G149000] or G_PHVUL.010G087300 [PHVUL.010G087300]
   Rhea 17907; KEGG R01388

Genes: G_PHVUL.008G051700, G_PHVUL.006G136400, G_PHVUL.006G029100, G_PHVUL.002G150800, G_PHVUL.005G173200, G_PHVUL.007G019300, G_PHVUL.005G002200, G_PHVUL.010G086901, G_PHVUL.010G087100, G_PHVUL.010G149000, G_PHVUL.010G087300

Subsystem: photorespiration